Organism: Enterobacter cancerogenus
Category: Metabolite Pathway / Metabolic
Propagated by homology from SMP0653495

Summary:
The metabolism of 1-Acyl-sn-glycero-3-phosphoethanolamine compounds represents a tightly coordinated sequence of biosynthetic and degradative processes that connect lipid metabolism with central carbon pathways such as glycolysis. The pathway typically begins with the formation of glycerol 3-phosphate, generated through the NADPH-dependent reduction of dihydroxyacetone phosphate (DHAP) by glycerol-3-phosphate dehydrogenase, linking the lipid pathway to glycolytic intermediates. This glycerol 3-phosphate then serves as a foundational scaffold for phospholipid biosynthesis. In the first acylation step, glycerol-3-phosphate acyltransferase transfers an acyl group from a corresponding acyl-CoA (such as lauroyl-, myristoyl-, or palmitoyl-CoA) to the sn-1 position, producing a lysophosphatidic acid (LysoPA) species. A second acyl chain, typically unsaturated, is added at the sn-2 position by 1-acylglycerol-3-phosphate O-acyltransferase, forming a fully acylated phosphatidic acid (PA). This PA is then activated by CDP-diglyceride synthetase using cytidine triphosphate (CTP) to yield CDP-diacylglycerol (CDP-DG), a key intermediate in the biosynthesis of phospholipids. Through the action of phosphatidylserine synthase, L-serine is incorporated to form phosphatidylserine (PS), which is subsequently decarboxylated by phosphatidylserine decarboxylase to produce phosphatidylethanolamine (PE). This PE can then undergo N-acylation of its ethanolamine headgroup, catalyzed by phospholipase A1, which transfers an additional acyl group (often saturated) from an acyl-CoA to form 1-Acyl-sn-glycero-3-phosphoethanolamine (N-acyl-PE). At this point, the N-acyl-PE molecule may function as a membrane-associated signaling or structural lipid. However, it can also be routed back into central metabolism. Glycerophosphoryl diester phosphodiesterase hydrolyzes the compound to yield 1-acyl-sn-glycerol 3-phosphate, ethanolamine, and a proton. The liberated ethanolamine is further catabolized by ethanolamine ammonia-lyase, which converts it into acetaldehyde and ammonia. Acetaldehyde is then oxidized by acetaldehyde dehydrogenase in the presence of NAD⁺ and Coenzyme A to form acetyl-CoA, a core metabolic intermediate that feeds directly into the TCA cycle or glycolysis via the acetyl-CoA.

Pathway: 1-Acyl-sn-glycero-3-phosphoglycerol (N-C14:0) metabolism (SMP0683447)